De Novo Triacylglycerol Biosynthesis TG(22:0/a-25:0/a-13:0) (SMP0036462, PW037364)

Organism: Homo sapiens
Category: Metabolic

Description:
A triglyceride (TG, triacylglycerol, TAG, or triacylglyceride) is an ester derived from glycerol and three fatty acids. Triglycerides are the main constituents of body fat in humans and other animals, as well as vegetable fat. They are also present in the blood to enable the bidirectional transference of adipose fat and blood glucose from the liver, and are a major component of human skin oils. (Wikipedia) De novo biosynthesis of triglycerides is also known as the phosphatidic acid pathway, and it is mainly associated with the liver and adipose tissue. All membrane-localized enzymes are coloured dark green in the image. First, dihydroxyacetone phosphate (or glycerone phosphate) from glycolysis is used by the cytosolic enzyme glycerol-3-phosphate dehydrogenase [NAD(+)] to synthesize sn-glycerol 3-phosphate. Second, the mitochondrial outer membrane enzyme glycerol-3-phosphate acyltransferase esterifies an acyl-group to the sn-1 position of sn-glycerol 3-phosphate to form 1-acyl-sn-glycerol 3-phosphate (lysophosphatidic acid or LPA). The next three steps are localized to the endoplasmic reticulum membrane. The enzyme 1-acyl-sn-glycerol-3-phosphate acyltransferase converts LPA into phosphatidic acid (1,2-diacyl-sn-glycerol 3-phosphate) by esterifying an acyl-group to the sn-2 position of the glycerol backbone. Next, magnesium-dependent phosphatidate phosphatase catalyzes the conversion of phosphatidic acid into diacylglycerol. Last, the enzyme diacylglycerol O-acyltransferase synthesizes triacylglycerol from diacylglycerol and a fatty acyl-CoA.

Reactions:
1. NADH + Dihydroxyacetone phosphate + Hydrogen Ion => NAD + Glycerol 3-phosphate; catalysed by Glycerol-3-phosphate dehydrogenase [NAD(+)], cytoplasmic (GPD1)
2. Docosanoyl-CoA + Glycerol 3-phosphate => Coenzyme A + LPA(22:0/0:0); catalysed by Glycerol-3-phosphate acyltransferase 1, mitochondrial (GPAM)
3. Anteisopentacosanoyl-CoA + LPA(22:0/0:0) => Coenzyme A + PA(22:0/a-25:0); catalysed by 1-acyl-sn-glycerol-3-phosphate acyltransferase alpha (AGPAT1)
4. Water + PA(22:0/a-25:0) => DG(22:0/a-25:0/0:0) + Phosphate; catalysed by Phosphatidate phosphatase LPIN1 (LPIN1)
5. Anteisotridecanoyl-CoA + DG(22:0/a-25:0/0:0) => Coenzyme A + TG(22:0/a-25:0/a-13:0); catalysed by Diacylglycerol O-acyltransferase 1 (DGAT1)

Linked pathways:
Glycolysis via Dihydroxyacetone phosphate

Proteins:
Glycerol-3-phosphate acyltransferase 1, mitochondrial (GPAM, Q9HCL2); Glycerol-3-phosphate dehydrogenase [NAD(+)], cytoplasmic (GPD1, P21695); 1-acyl-sn-glycerol-3-phosphate acyltransferase alpha (AGPAT1, Q99943); Diacylglycerol O-acyltransferase 1 (DGAT1, O75907); Phosphatidate phosphatase LPIN1 (LPIN1, Q14693)

Metabolites:
Anteisopentacosanoyl-CoA; Anteisotridecanoyl-CoA; Coenzyme A; DG(22:0/a-25:0/0:0); Dihydroxyacetone phosphate; Docosanoyl-CoA; Glycerol 3-phosphate; Hydrogen Ion; LPA(22:0/0:0); NAD; NADH; PA(22:0/a-25:0); Phosphate; TG(22:0/a-25:0/a-13:0); Water

References:
PMID 18238778, PMID 21873652, PMID 16214399, PMID 8944226, PMID 24549054, PMID 7772607, PMID 14702039, PMID 17974005